Phosphatidylethanolamine Biosynthesis PE(20:4(6E,8Z,11Z,13E)-2OH(5S,15S)/22:0) (SMP0127473, PW129092)

Organism: Homo sapiens
Category: Metabolic

Description
Phosphatidylethanolamines (PE) are a class of phospholipids that incorporate a phosphoric acid headgroup into a diacylglycerol backbone. They are the second most abundant phospholipid in eukaryotic cell membranes, and contrary to phosphatidylcholine, it is concentrated with phosphatidylserine in the cell membrane's inner leaflet. In Homo sapiens, there exist two phosphatidylethanolamine biosynthesis pathways. In the visualization, all enzymes that are dark green in colour are membrane-localized. The first pathway synthesizes phosphatidylethanolamine from ethanolamine via the Kennedy pathway. First, the cytosol-localized enzyme choline/ethanolamine kinase catalyzes the conversion of choline into phosphocholine. Second, choline-phosphate cytidylyltransferase, localized to the endoplasmic reticulum membrane, catalyzes the conversion of phosphocholine to CDP-choline. Last, choline/ethanolaminephosphotransferase catalyzes phosphatidylcholine biosynthesis from CDP-choline. It requires either magnesium or manganese ions as cofactors. Phosphatidylethanolamine is also synthesized from phosphatidylserine at the mitochondrial inner membrane by phosphatidylserine decarboxylase. Phosphatidylserine, itself, is synthesized using a base-exchange reaction with phosphatidylcholine. This reaction is catalyzed by phosphatidylserine synthase which is located in the endoplasmic reticulum membrane.

Reactions among these elements
1. Ethanolamine + Adenosine triphosphate => O-Phosphoethanolamine + Adenosine diphosphate + Hydrogen Ion; enzyme: Choline/ethanolamine kinase (CHKA)
2. Cytidine triphosphate + O-Phosphoethanolamine => Pyrophosphate + CDP-ethanolamine; enzyme: Ethanolamine-phosphate cytidylyltransferase (PCYT2)

Proteins
Choline/ethanolamine kinase (CHKB, Q9Y259); Ethanolamine-phosphate cytidylyltransferase (PCYT2, Q99447); PhosphatidylSerine SYnthase; Choline/EthanolaminePhosphoTransferase

Genes in the diagram
CHKA, PTDSS1, PISD, CEPT1

Metabolites
Adenosine diphosphate; Adenosine triphosphate; Carbon dioxide; CDP-ethanolamine; Choline; Cytidine monophosphate; Cytidine triphosphate; Ethanolamine; Hydrogen Ion; L-Serine; O-Phosphoethanolamine; Phosphatidylcholine; Pyrophosphate

References
PMID 22791820, PMID 10893425, PMID 19915674, PMID 1618328, PMID 16554811, PMID 15489334, PMID 9083101, PMID 14702039